# Sulfur cycle - Drosophila persimilis
KEGG pathway dpe01320
Organism: Drosophila persimilis (Eukaryotes > Animals > Insects > Diptera)
The steps and any description are KEGG's general ones. This genome's genes are matched to them by orthology.
Class: Pathway map

Reactions:
Sulfate => Adenylyl sulfate. ATP + Sulfate <=> Diphosphate + Adenylyl sulfate (R00529, EC 2.7.7.4). Catalysed by 3'-phosphoadenosine 5'-phosphosulfate synthase: Papss (6602299).
Adenylyl sulfate => 3'-Phosphoadenylyl sulfate. ATP + Adenylyl sulfate <=> ADP + 3'-Phosphoadenylyl sulfate (R00509, EC 2.7.1.25). Catalysed by 3'-phosphoadenosine 5'-phosphosulfate synthase: Papss.
